One subsystem of AGORA2 Lachnoclostridium nov ERR2230132, a genome-scale metabolic model of Lachnoclostridium nov ERR2230132, version 2.01: 11 reactions and 9 genes.
Reactions are grouped by the subsystem they have in other AGORA2 strains.

1. adenylsuccinate lyase, EC 4.3.2.2
   N6-(1,2-Dicarboxyethyl)-AMP <=> AMP + Fumarate  (cytoplasm)
   Genes: ERR2230132.contigs.RAST.CDS.4212
   Rhea 16856; KEGG R01083; MetaNetX MNXR95493

2. adenylosuccinate lyase, EC 4.3.2.2
   (S)-2-[5-Amino-1-(5-phospho-D-ribosyl)imidazole-4-carboxamido]succinate <=> 5-Amino-1-(5-Phospho-D-ribosyl)imidazole-4-carboxamide + Fumarate  (cytoplasm)
   Genes: ERR2230132.contigs.RAST.CDS.4212
   MetaNetX MNXR95494

3. Phosphoribosylaminoimidazolecarboxamide Formyltransferase, EC 2.1.2.3
   10-Formyltetrahydrofolate + 5-Amino-1-(5-Phospho-D-ribosyl)imidazole-4-carboxamide <=> 5-Formamido-1-(5-phospho-D-ribosyl)imidazole-4-carboxamide + 5,6,7,8-Tetrahydrofolate  (cytoplasm)
   Genes: ERR2230132.contigs.RAST.CDS.2352 and ERR2230132.contigs.RAST.CDS.2352
   Rhea 22195; KEGG R04560; MetaNetX MNXR95639

4. IMP Cyclohydrolase, EC 2.1.2.3, 3.5.4.10
   H2O + IMP <=> 5-Formamido-1-(5-phospho-D-ribosyl)imidazole-4-carboxamide  (cytoplasm)
   Genes: ERR2230132.contigs.RAST.CDS.2352 and ERR2230132.contigs.RAST.CDS.2352
   Rhea 18448; KEGG R01127; MetaNetX MNXR100783

5. Glutamine Phosphoribosyldiphosphate Amidotransferase, EC 2.4.2.14
   L-glutamine + H2O + 5-Phospho-alpha-D-ribose 1-diphosphate => L-glutamate + Diphosphate + 5-Phospho-beta-D-ribosylamine  (cytoplasm)
   Genes: ERR2230132.contigs.RAST.CDS.4213
   Rhea 14908; KEGG R01072; MetaNetX MNXR100287

6. phosphoribosylglycinamide synthetase, EC 6.3.4.13
   ATP + Glycine + 5-Phospho-beta-D-ribosylamine => ADP + N1-(5-Phospho-D-ribosyl)glycinamide + H+ + phosphate  (cytoplasm)
   Genes: ERR2230132.contigs.RAST.CDS.4163
   MetaNetX MNXR69784

7. phosphoribosylglycinamide formyltransferase, irreversible, EC 2.1.2.2
   10-Formyltetrahydrofolate + N1-(5-Phospho-D-ribosyl)glycinamide => N2-Formyl-N1-(5-phospho-D-ribosyl)glycinamide + H+ + 5,6,7,8-Tetrahydrofolate  (cytoplasm)
   Genes: ERR2230132.contigs.RAST.CDS.4164
   MetaNetX MNXR2551

8. Phosphoribosylformylglycinamidine Synthase, EC 6.3.5.3
   ATP + N2-Formyl-N1-(5-phospho-D-ribosyl)glycinamide + L-glutamine + H2O => ADP + 2-(Formamido)-N1-(5-phospho-D-ribosyl)acetamidine + L-glutamate + H+ + phosphate  (cytoplasm)
   Genes: unknown gene and ERR2230132.contigs.RAST.CDS.3671 and ERR2230132.contigs.RAST.CDS.3671
   MetaNetX MNXR103165

9. phosphoribosylaminoimidazole synthase, EC 6.3.3.1
   ATP + 2-(Formamido)-N1-(5-phospho-D-ribosyl)acetamidine => ADP + 5-amino-1-(5-phospho-D-ribosyl)imidazole + 2 H+ + phosphate  (cytoplasm)
   Genes: ERR2230132.contigs.RAST.CDS.4165
   MetaNetX MNXR103157

10. Phosphoribosylaminoimidazole carboxylase, EC 4.1.1.21
   5-amino-1-(5-phospho-D-ribosyl)imidazole + ATP + Bicarbonate => 5-amino-1-(5-phospho-D-ribosyl)imidazole-4-carboxylate + ADP + H+ + phosphate  (cytoplasm)
   Genes: ERR2230132.contigs.RAST.CDS.4166 and unknown gene
   MetaNetX MNXR79878

11. phosphoribosylaminoimidazolesuccinocarboxamide synthase, EC 6.3.2.6
   5-amino-1-(5-phospho-D-ribosyl)imidazole-4-carboxylate + L-aspartate + ATP => (S)-2-[5-Amino-1-(5-phospho-D-ribosyl)imidazole-4-carboxamido]succinate + ADP + H+ + phosphate  (cytoplasm)
   Genes: ERR2230132.contigs.RAST.CDS.4214
   MetaNetX MNXR103158

Subsystem: Purine synthesis